GCF_000203855.3_ASM20385v3_genomic (zimmmermann-kogadeeva-group/GEMsembler): lipoate salvage I
Organism: an organism or community that the file does not name
3 reactions and 1 gene.

- ATP + Lipoate => PPi + Lipoyl-AMP in the cytosol. ATP:lipoate adenylyltransferase (EC 6.3.1.20, 2.7.7.63), encoded by NC_004567.2_2433689_2432688.
- Lipoyl-AMP + Apoprotein => 2 H+ + AMP + Protein N6-(lipoyl)lysine in the cytosol. rxn07585 (EC 6.3.1.20, 2.7.7.63), encoded by NC_004567.2_2433689_2432688.
- ATP + (R)-Lipoic acid => PPi + Lipoyl-AMP in the cytosol. ATP:lipoate adenylyltransferase (EC 6.3.1.20, 2.7.7.63), encoded by NC_004567.2_2433689_2432688.